Phospholipid scramblase family member 5 (gene PLSCR5, UniProt A0PG75, HMDBP07297, locus 3q24) (part 10 of 12)

Organism: Homo sapiens

Associated metabolites:
PC(22:6(4Z,7Z,10Z,13Z,16Z,19Z)/20:3(8Z,11Z,14Z)-2OH(5,6)); PC(22:6(4Z,7Z,10Z,13Z,16Z,19Z)/20:3(8Z,11Z,14Z)-O(5,6)); PC(22:6(4Z,7Z,10Z,13Z,16Z,19Z)/20:4(5E,8Z,12Z,14Z)-OH(11R)); PC(22:6(4Z,7Z,10Z,13Z,16Z,19Z)/20:4(5Z,7E,11Z,14Z)-OH(9)); PC(22:6(4Z,7Z,10Z,13Z,16Z,19Z)/20:4(5Z,8Z,10E,14Z)-OH(12S)); PC(22:6(4Z,7Z,10Z,13Z,16Z,19Z)/20:4(5Z,8Z,11Z,13E)+=O(15)); PC(22:6(4Z,7Z,10Z,13Z,16Z,19Z)/20:4(5Z,8Z,11Z,13E)-OH(15S)); PC(22:6(4Z,7Z,10Z,13Z,16Z,19Z)/20:4(5Z,8Z,11Z,14Z)-OH(16R)); PC(22:6(4Z,7Z,10Z,13Z,16Z,19Z)/20:4(5Z,8Z,11Z,14Z)-OH(17)); PC(22:6(4Z,7Z,10Z,13Z,16Z,19Z)/20:4(5Z,8Z,11Z,14Z)-OH(18R)); PC(22:6(4Z,7Z,10Z,13Z,16Z,19Z)/20:4(5Z,8Z,11Z,14Z)-OH(19S)); PC(22:6(4Z,7Z,10Z,13Z,16Z,19Z)/20:4(5Z,8Z,11Z,14Z)-OH(20)); PC(22:6(4Z,7Z,10Z,13Z,16Z,19Z)/20:4(6E,8Z,11Z,13E)-2OH(5S,15S)); PC(22:6(4Z,7Z,10Z,13Z,16Z,19Z)/20:4(6E,8Z,11Z,14Z)+=O(5)); PC(22:6(4Z,7Z,10Z,13Z,16Z,19Z)/20:4(6E,8Z,11Z,14Z)-OH(5S)); PC(22:6(4Z,7Z,10Z,13Z,16Z,19Z)/20:4(6Z,8E,10E,14Z)-2OH(5S,12R)); PC(22:6(4Z,7Z,10Z,13Z,16Z,19Z)/20:4(7E,9E,11Z,13E)-3OH(5S,6R,15S)); PC(22:6(4Z,7Z,10Z,13Z,16Z,19Z)/20:4(8Z,11Z,14Z,17Z)-2OH(5S,6R)); PC(22:6(4Z,7Z,10Z,13Z,16Z,19Z)/20:5(5Z,8Z,10E,14Z,17Z)-OH(12)); PC(22:6(4Z,7Z,10Z,13Z,16Z,19Z)/20:5(5Z,8Z,11Z,14Z,16E)-OH(18)); PC(22:6(4Z,7Z,10Z,13Z,16Z,19Z)/20:5(5Z,8Z,11Z,14Z,16E)-OH(18R)); PC(22:6(4Z,7Z,10Z,13Z,16Z,19Z)/20:5(6E,8Z,11Z,14Z,17Z)-OH(5)); PC(22:6(4Z,7Z,10Z,13Z,16Z,19Z)/20:5(7Z,9Z,11E,13E,17Z)-3OH(5,6,15)); PC(22:6(4Z,7Z,10Z,13Z,16Z,19Z)/22:5(4Z,7Z,10Z,13Z,19Z)-O(16,17)); PC(22:6(4Z,7Z,10Z,13Z,16Z,19Z)/22:6(4Z,7Z,10Z,12E,16Z,19Z)-OH(14)); PC(22:6(4Z,7Z,10Z,13Z,16Z,19Z)/22:6(4Z,7Z,10Z,13E,15E,19Z)-OH(17)); PC(22:6(4Z,7Z,10Z,13Z,16Z,19Z)/22:6(4Z,7Z,11E,13Z,15E,19Z)-2OH(10S,17)); PC(22:6(4Z,7Z,10Z,13Z,16Z,19Z)/22:6(4Z,8Z,10Z,13Z,16Z,19Z)-OH(7)); PC(22:6(4Z,7Z,10Z,13Z,16Z,19Z)/22:6(5Z,7Z,10Z,13Z,16Z,19Z)-OH(4)); PC(22:6(4Z,7Z,10Z,13Z,16Z,19Z)/22:6(5Z,8E,10Z,13Z,15E,19Z)-2OH(7S, 17S)); PC(22:6(4Z,7Z,10Z,13Z,16Z,19Z)/5-iso PGF2VI); PC(22:6(4Z,7Z,10Z,13Z,16Z,19Z)/6 keto-PGF1alpha); PC(22:6(4Z,7Z,10Z,13Z,16Z,19Z)/LTE4); PC(22:6(4Z,7Z,10Z,13Z,16Z,19Z)/PGD1); PC(22:6(4Z,7Z,10Z,13Z,16Z,19Z)/PGD2); PC(22:6(4Z,7Z,10Z,13Z,16Z,19Z)/PGE1); PC(22:6(4Z,7Z,10Z,13Z,16Z,19Z)/PGE2); PC(22:6(4Z,7Z,10Z,13Z,16Z,19Z)/PGF1alpha); PC(22:6(4Z,7Z,10Z,13Z,16Z,19Z)/PGF2alpha); PC(22:6(4Z,7Z,10Z,13Z,16Z,19Z)/PGJ2); PC(22:6(4Z,7Z,10Z,13Z,16Z,19Z)/TXB2); PC(22:6(4Z,7Z,11E,13Z,15E,19Z)-2OH(10S,17)/14:0); PC(22:6(4Z,7Z,11E,13Z,15E,19Z)-2OH(10S,17)/14:1(9Z)); PC(22:6(4Z,7Z,11E,13Z,15E,19Z)-2OH(10S,17)/15:0); PC(22:6(4Z,7Z,11E,13Z,15E,19Z)-2OH(10S,17)/16:0); PC(22:6(4Z,7Z,11E,13Z,15E,19Z)-2OH(10S,17)/16:1(9Z)); PC(22:6(4Z,7Z,11E,13Z,15E,19Z)-2OH(10S,17)/17:0); PC(22:6(4Z,7Z,11E,13Z,15E,19Z)-2OH(10S,17)/18:0); PC(22:6(4Z,7Z,11E,13Z,15E,19Z)-2OH(10S,17)/18:1(11Z)); PC(22:6(4Z,7Z,11E,13Z,15E,19Z)-2OH(10S,17)/18:1(9Z)); PC(22:6(4Z,7Z,11E,13Z,15E,19Z)-2OH(10S,17)/18:2(9Z,12Z)); PC(22:6(4Z,7Z,11E,13Z,15E,19Z)-2OH(10S,17)/18:3(6Z,9Z,12Z)); PC(22:6(4Z,7Z,11E,13Z,15E,19Z)-2OH(10S,17)/18:3(9Z,12Z,15Z)); PC(22:6(4Z,7Z,11E,13Z,15E,19Z)-2OH(10S,17)/18:4(6Z,9Z,12Z,15Z)); PC(22:6(4Z,7Z,11E,13Z,15E,19Z)-2OH(10S,17)/20:0); PC(22:6(4Z,7Z,11E,13Z,15E,19Z)-2OH(10S,17)/20:1(11Z)); PC(22:6(4Z,7Z,11E,13Z,15E,19Z)-2OH(10S,17)/20:2(11Z,14Z)); PC(22:6(4Z,7Z,11E,13Z,15E,19Z)-2OH(10S,17)/20:3(5Z,8Z,11Z)); PC(22:6(4Z,7Z,11E,13Z,15E,19Z)-2OH(10S,17)/20:3(8Z,11Z,14Z)); PC(22:6(4Z,7Z,11E,13Z,15E,19Z)-2OH(10S,17)/20:4(5Z,8Z,11Z,14Z)); PC(22:6(4Z,7Z,11E,13Z,15E,19Z)-2OH(10S,17)/20:4(8Z,11Z,14Z,17Z)); PC(22:6(4Z,7Z,11E,13Z,15E,19Z)-2OH(10S,17)/20:5(5Z,8Z,11Z,14Z,17Z)); PC(22:6(4Z,7Z,11E,13Z,15E,19Z)-2OH(10S,17)/22:0); PC(22:6(4Z,7Z,11E,13Z,15E,19Z)-2OH(10S,17)/22:1(13Z)); PC(22:6(4Z,7Z,11E,13Z,15E,19Z)-2OH(10S,17)/22:2(13Z,16Z)); PC(22:6(4Z,7Z,11E,13Z,15E,19Z)-2OH(10S,17)/22:3(10Z,13Z,16Z)); PC(22:6(4Z,7Z,11E,13Z,15E,19Z)-2OH(10S,17)/22:4(7Z,10Z,13Z,16Z)); PC(22:6(4Z,7Z,11E,13Z,15E,19Z)-2OH(10S,17)/22:5(4Z,7Z,10Z,13Z,16Z)); PC(22:6(4Z,7Z,11E,13Z,15E,19Z)-2OH(10S,17)/22:5(7Z,10Z,13Z,16Z,19Z)); PC(22:6(4Z,7Z,11E,13Z,15E,19Z)-2OH(10S,17)/22:6(4Z,7Z,10Z,13Z,16Z,19Z)); PC(22:6(4Z,7Z,11E,13Z,15E,19Z)-2OH(10S,17)/24:0); PC(22:6(4Z,7Z,11E,13Z,15E,19Z)-2OH(10S,17)/24:1(15Z)); PC(22:6(4Z,7Z,11E,13Z,15E,19Z)-2OH(10S,17)/2:0); PC(22:6(4Z,7Z,11E,13Z,15E,19Z)-2OH(10S,17)/DiMe(11,3)); PC(22:6(4Z,7Z,11E,13Z,15E,19Z)-2OH(10S,17)/DiMe(11,5)); PC(22:6(4Z,7Z,11E,13Z,15E,19Z)-2OH(10S,17)/DiMe(13,5)); PC(22:6(4Z,7Z,11E,13Z,15E,19Z)-2OH(10S,17)/DiMe(9,3)); PC(22:6(4Z,7Z,11E,13Z,15E,19Z)-2OH(10S,17)/DiMe(9,5)); PC(22:6(4Z,7Z,11E,13Z,15E,19Z)-2OH(10S,17)/P-16:0); PC(22:6(4Z,7Z,11E,13Z,15E,19Z)-2OH(10S,17)/P-18:0); PC(22:6(4Z,7Z,11E,13Z,15E,19Z)-2OH(10S,17)/P-18:1(11Z)); PC(22:6(4Z,7Z,11E,13Z,15E,19Z)-2OH(10S,17)/P-18:1(9Z)); PC(22:6(4Z,8Z,10Z,13Z,16Z,19Z)-OH(7)/14:0); PC(22:6(4Z,8Z,10Z,13Z,16Z,19Z)-OH(7)/14:1(9Z)); PC(22:6(4Z,8Z,10Z,13Z,16Z,19Z)-OH(7)/15:0); PC(22:6(4Z,8Z,10Z,13Z,16Z,19Z)-OH(7)/16:0); PC(22:6(4Z,8Z,10Z,13Z,16Z,19Z)-OH(7)/16:1(9Z)); PC(22:6(4Z,8Z,10Z,13Z,16Z,19Z)-OH(7)/17:0); PC(22:6(4Z,8Z,10Z,13Z,16Z,19Z)-OH(7)/18:0); PC(22:6(4Z,8Z,10Z,13Z,16Z,19Z)-OH(7)/18:1(11Z)); PC(22:6(4Z,8Z,10Z,13Z,16Z,19Z)-OH(7)/18:1(9Z)); PC(22:6(4Z,8Z,10Z,13Z,16Z,19Z)-OH(7)/18:2(9Z,12Z)); PC(22:6(4Z,8Z,10Z,13Z,16Z,19Z)-OH(7)/18:3(6Z,9Z,12Z)); PC(22:6(4Z,8Z,10Z,13Z,16Z,19Z)-OH(7)/18:3(9Z,12Z,15Z)); PC(22:6(4Z,8Z,10Z,13Z,16Z,19Z)-OH(7)/18:4(6Z,9Z,12Z,15Z)); PC(22:6(4Z,8Z,10Z,13Z,16Z,19Z)-OH(7)/20:0); PC(22:6(4Z,8Z,10Z,13Z,16Z,19Z)-OH(7)/20:1(11Z)); PC(22:6(4Z,8Z,10Z,13Z,16Z,19Z)-OH(7)/20:2(11Z,14Z)); PC(22:6(4Z,8Z,10Z,13Z,16Z,19Z)-OH(7)/20:3(5Z,8Z,11Z)); PC(22:6(4Z,8Z,10Z,13Z,16Z,19Z)-OH(7)/20:3(8Z,11Z,14Z)); PC(22:6(4Z,8Z,10Z,13Z,16Z,19Z)-OH(7)/20:4(5Z,8Z,11Z,14Z)); PC(22:6(4Z,8Z,10Z,13Z,16Z,19Z)-OH(7)/20:4(8Z,11Z,14Z,17Z)); PC(22:6(4Z,8Z,10Z,13Z,16Z,19Z)-OH(7)/20:5(5Z,8Z,11Z,14Z,17Z)); PC(22:6(4Z,8Z,10Z,13Z,16Z,19Z)-OH(7)/22:0); PC(22:6(4Z,8Z,10Z,13Z,16Z,19Z)-OH(7)/22:1(13Z)); PC(22:6(4Z,8Z,10Z,13Z,16Z,19Z)-OH(7)/22:2(13Z,16Z)); PC(22:6(4Z,8Z,10Z,13Z,16Z,19Z)-OH(7)/22:3(10Z,13Z,16Z)); PC(22:6(4Z,8Z,10Z,13Z,16Z,19Z)-OH(7)/22:4(7Z,10Z,13Z,16Z)); PC(22:6(4Z,8Z,10Z,13Z,16Z,19Z)-OH(7)/22:5(4Z,7Z,10Z,13Z,16Z)); PC(22:6(4Z,8Z,10Z,13Z,16Z,19Z)-OH(7)/22:5(7Z,10Z,13Z,16Z,19Z)); PC(22:6(4Z,8Z,10Z,13Z,16Z,19Z)-OH(7)/22:6(4Z,7Z,10Z,13Z,16Z,19Z)); PC(22:6(4Z,8Z,10Z,13Z,16Z,19Z)-OH(7)/24:0); PC(22:6(4Z,8Z,10Z,13Z,16Z,19Z)-OH(7)/24:1(15Z)); PC(22:6(4Z,8Z,10Z,13Z,16Z,19Z)-OH(7)/2:0); PC(22:6(4Z,8Z,10Z,13Z,16Z,19Z)-OH(7)/DiMe(11,3)); PC(22:6(4Z,8Z,10Z,13Z,16Z,19Z)-OH(7)/DiMe(11,5)); PC(22:6(4Z,8Z,10Z,13Z,16Z,19Z)-OH(7)/DiMe(13,5)); PC(22:6(4Z,8Z,10Z,13Z,16Z,19Z)-OH(7)/DiMe(9,3)); PC(22:6(4Z,8Z,10Z,13Z,16Z,19Z)-OH(7)/DiMe(9,5)); PC(22:6(4Z,8Z,10Z,13Z,16Z,19Z)-OH(7)/P-16:0); PC(22:6(4Z,8Z,10Z,13Z,16Z,19Z)-OH(7)/P-18:0); PC(22:6(4Z,8Z,10Z,13Z,16Z,19Z)-OH(7)/P-18:1(11Z)); PC(22:6(4Z,8Z,10Z,13Z,16Z,19Z)-OH(7)/P-18:1(9Z)); PC(22:6(5Z,7Z,10Z,13Z,16Z,19Z)-OH(4)/14:0); PC(22:6(5Z,7Z,10Z,13Z,16Z,19Z)-OH(4)/14:1(9Z)); PC(22:6(5Z,7Z,10Z,13Z,16Z,19Z)-OH(4)/15:0); PC(22:6(5Z,7Z,10Z,13Z,16Z,19Z)-OH(4)/16:0); PC(22:6(5Z,7Z,10Z,13Z,16Z,19Z)-OH(4)/16:1(9Z)); PC(22:6(5Z,7Z,10Z,13Z,16Z,19Z)-OH(4)/17:0); PC(22:6(5Z,7Z,10Z,13Z,16Z,19Z)-OH(4)/18:0); PC(22:6(5Z,7Z,10Z,13Z,16Z,19Z)-OH(4)/18:1(11Z)); PC(22:6(5Z,7Z,10Z,13Z,16Z,19Z)-OH(4)/18:1(9Z)); PC(22:6(5Z,7Z,10Z,13Z,16Z,19Z)-OH(4)/18:2(9Z,12Z)); PC(22:6(5Z,7Z,10Z,13Z,16Z,19Z)-OH(4)/18:3(6Z,9Z,12Z)); PC(22:6(5Z,7Z,10Z,13Z,16Z,19Z)-OH(4)/18:3(9Z,12Z,15Z)); PC(22:6(5Z,7Z,10Z,13Z,16Z,19Z)-OH(4)/18:4(6Z,9Z,12Z,15Z)); PC(22:6(5Z,7Z,10Z,13Z,16Z,19Z)-OH(4)/20:0); PC(22:6(5Z,7Z,10Z,13Z,16Z,19Z)-OH(4)/20:1(11Z)); PC(22:6(5Z,7Z,10Z,13Z,16Z,19Z)-OH(4)/20:2(11Z,14Z)); PC(22:6(5Z,7Z,10Z,13Z,16Z,19Z)-OH(4)/20:3(5Z,8Z,11Z)); PC(22:6(5Z,7Z,10Z,13Z,16Z,19Z)-OH(4)/20:3(8Z,11Z,14Z)); PC(22:6(5Z,7Z,10Z,13Z,16Z,19Z)-OH(4)/20:4(5Z,8Z,11Z,14Z)); PC(22:6(5Z,7Z,10Z,13Z,16Z,19Z)-OH(4)/20:4(8Z,11Z,14Z,17Z)); PC(22:6(5Z,7Z,10Z,13Z,16Z,19Z)-OH(4)/20:5(5Z,8Z,11Z,14Z,17Z)); PC(22:6(5Z,7Z,10Z,13Z,16Z,19Z)-OH(4)/22:0); PC(22:6(5Z,7Z,10Z,13Z,16Z,19Z)-OH(4)/22:1(13Z)); PC(22:6(5Z,7Z,10Z,13Z,16Z,19Z)-OH(4)/22:2(13Z,16Z)); PC(22:6(5Z,7Z,10Z,13Z,16Z,19Z)-OH(4)/22:3(10Z,13Z,16Z)); PC(22:6(5Z,7Z,10Z,13Z,16Z,19Z)-OH(4)/22:4(7Z,10Z,13Z,16Z)); PC(22:6(5Z,7Z,10Z,13Z,16Z,19Z)-OH(4)/22:5(4Z,7Z,10Z,13Z,16Z)); PC(22:6(5Z,7Z,10Z,13Z,16Z,19Z)-OH(4)/22:5(7Z,10Z,13Z,16Z,19Z)); PC(22:6(5Z,7Z,10Z,13Z,16Z,19Z)-OH(4)/22:6(4Z,7Z,10Z,13Z,16Z,19Z)); PC(22:6(5Z,7Z,10Z,13Z,16Z,19Z)-OH(4)/24:0); PC(22:6(5Z,7Z,10Z,13Z,16Z,19Z)-OH(4)/24:1(15Z)); PC(22:6(5Z,7Z,10Z,13Z,16Z,19Z)-OH(4)/2:0); PC(22:6(5Z,7Z,10Z,13Z,16Z,19Z)-OH(4)/DiMe(11,3)); PC(22:6(5Z,7Z,10Z,13Z,16Z,19Z)-OH(4)/DiMe(11,5)); PC(22:6(5Z,7Z,10Z,13Z,16Z,19Z)-OH(4)/DiMe(13,5)); PC(22:6(5Z,7Z,10Z,13Z,16Z,19Z)-OH(4)/DiMe(9,3)); PC(22:6(5Z,7Z,10Z,13Z,16Z,19Z)-OH(4)/DiMe(9,5)); PC(22:6(5Z,7Z,10Z,13Z,16Z,19Z)-OH(4)/P-16:0); PC(22:6(5Z,7Z,10Z,13Z,16Z,19Z)-OH(4)/P-18:0); PC(22:6(5Z,7Z,10Z,13Z,16Z,19Z)-OH(4)/P-18:1(11Z)); PC(22:6(5Z,7Z,10Z,13Z,16Z,19Z)-OH(4)/P-18:1(9Z)); PC(22:6(5Z,8E,10Z,13Z,15E,19Z)-2OH(7S, 17S)/14:0); PC(22:6(5Z,8E,10Z,13Z,15E,19Z)-2OH(7S, 17S)/14:1(9Z)); PC(22:6(5Z,8E,10Z,13Z,15E,19Z)-2OH(7S, 17S)/15:0); PC(22:6(5Z,8E,10Z,13Z,15E,19Z)-2OH(7S, 17S)/16:0); PC(22:6(5Z,8E,10Z,13Z,15E,19Z)-2OH(7S, 17S)/16:1(9Z)); PC(22:6(5Z,8E,10Z,13Z,15E,19Z)-2OH(7S, 17S)/17:0); PC(22:6(5Z,8E,10Z,13Z,15E,19Z)-2OH(7S, 17S)/18:0); PC(22:6(5Z,8E,10Z,13Z,15E,19Z)-2OH(7S, 17S)/18:1(11Z)); PC(22:6(5Z,8E,10Z,13Z,15E,19Z)-2OH(7S, 17S)/18:1(9Z)); PC(22:6(5Z,8E,10Z,13Z,15E,19Z)-2OH(7S, 17S)/18:2(9Z,12Z)); PC(22:6(5Z,8E,10Z,13Z,15E,19Z)-2OH(7S, 17S)/18:3(6Z,9Z,12Z)); PC(22:6(5Z,8E,10Z,13Z,15E,19Z)-2OH(7S, 17S)/18:3(9Z,12Z,15Z)); PC(22:6(5Z,8E,10Z,13Z,15E,19Z)-2OH(7S, 17S)/18:4(6Z,9Z,12Z,15Z)); PC(22:6(5Z,8E,10Z,13Z,15E,19Z)-2OH(7S, 17S)/20:0); PC(22:6(5Z,8E,10Z,13Z,15E,19Z)-2OH(7S, 17S)/20:1(11Z)); PC(22:6(5Z,8E,10Z,13Z,15E,19Z)-2OH(7S, 17S)/20:2(11Z,14Z)); PC(22:6(5Z,8E,10Z,13Z,15E,19Z)-2OH(7S, 17S)/20:3(5Z,8Z,11Z)); PC(22:6(5Z,8E,10Z,13Z,15E,19Z)-2OH(7S, 17S)/20:3(8Z,11Z,14Z)); PC(22:6(5Z,8E,10Z,13Z,15E,19Z)-2OH(7S, 17S)/20:4(5Z,8Z,11Z,14Z)); PC(22:6(5Z,8E,10Z,13Z,15E,19Z)-2OH(7S, 17S)/20:4(8Z,11Z,14Z,17Z)); PC(22:6(5Z,8E,10Z,13Z,15E,19Z)-2OH(7S, 17S)/20:5(5Z,8Z,11Z,14Z,17Z)); PC(22:6(5Z,8E,10Z,13Z,15E,19Z)-2OH(7S, 17S)/22:0); PC(22:6(5Z,8E,10Z,13Z,15E,19Z)-2OH(7S, 17S)/22:1(13Z)); PC(22:6(5Z,8E,10Z,13Z,15E,19Z)-2OH(7S, 17S)/22:2(13Z,16Z)); PC(22:6(5Z,8E,10Z,13Z,15E,19Z)-2OH(7S, 17S)/22:3(10Z,13Z,16Z)); PC(22:6(5Z,8E,10Z,13Z,15E,19Z)-2OH(7S, 17S)/22:4(7Z,10Z,13Z,16Z)); PC(22:6(5Z,8E,10Z,13Z,15E,19Z)-2OH(7S, 17S)/22:5(4Z,7Z,10Z,13Z,16Z)); PC(22:6(5Z,8E,10Z,13Z,15E,19Z)-2OH(7S, 17S)/22:5(7Z,10Z,13Z,16Z,19Z)); PC(22:6(5Z,8E,10Z,13Z,15E,19Z)-2OH(7S, 17S)/22:6(4Z,7Z,10Z,13Z,16Z,19Z)); PC(22:6(5Z,8E,10Z,13Z,15E,19Z)-2OH(7S, 17S)/24:0); PC(22:6(5Z,8E,10Z,13Z,15E,19Z)-2OH(7S, 17S)/24:1(15Z)); PC(22:6(5Z,8E,10Z,13Z,15E,19Z)-2OH(7S, 17S)/2:0); PC(22:6(5Z,8E,10Z,13Z,15E,19Z)-2OH(7S, 17S)/DiMe(11,3)); PC(22:6(5Z,8E,10Z,13Z,15E,19Z)-2OH(7S, 17S)/DiMe(11,5)); PC(22:6(5Z,8E,10Z,13Z,15E,19Z)-2OH(7S, 17S)/DiMe(13,5)); PC(22:6(5Z,8E,10Z,13Z,15E,19Z)-2OH(7S, 17S)/DiMe(9,3)); PC(22:6(5Z,8E,10Z,13Z,15E,19Z)-2OH(7S, 17S)/DiMe(9,5)); PC(22:6(5Z,8E,10Z,13Z,15E,19Z)-2OH(7S, 17S)/P-16:0); PC(22:6(5Z,8E,10Z,13Z,15E,19Z)-2OH(7S, 17S)/P-18:0); PC(22:6(5Z,8E,10Z,13Z,15E,19Z)-2OH(7S, 17S)/P-18:1(11Z)); PC(22:6(5Z,8E,10Z,13Z,15E,19Z)-2OH(7S, 17S)/P-18:1(9Z)); PC(24:0/18:1(12Z)-2OH(9,10)); PC(24:0/18:1(12Z)-O(9S,10R)); PC(24:0/18:1(9Z)-O(12,13)); PC(24:0/18:2(10E,12Z)+=O(9)); PC(24:0/18:2(9Z,11E)+=O(13)); PC(24:0/18:3(10,12,15)-OH(9)); PC(24:0/18:3(9,11,15)-OH(13)); PC(24:0/20:3(5Z,11Z,14Z)-O(8,9)); PC(24:0/20:3(5Z,8Z,11Z)-O(14R,15S)); PC(24:0/20:3(5Z,8Z,14Z)-O(11S,12R)); PC(24:0/20:3(6,8,11)-OH(5)); PC(24:0/20:3(8Z,11Z,14Z)-2OH(5,6)); PC(24:0/20:3(8Z,11Z,14Z)-O(5,6)); PC(24:0/20:4(5E,8Z,12Z,14Z)-OH(11R)); PC(24:0/20:4(5Z,7E,11Z,14Z)-OH(9)); PC(24:0/20:4(5Z,8Z,10E,14Z)-OH(12S)); PC(24:0/20:4(5Z,8Z,11Z,13E)+=O(15)); PC(24:0/20:4(5Z,8Z,11Z,13E)-OH(15S)); PC(24:0/20:4(5Z,8Z,11Z,14Z)-OH(16R)); PC(24:0/20:4(5Z,8Z,11Z,14Z)-OH(17)); PC(24:0/20:4(5Z,8Z,11Z,14Z)-OH(18R)); PC(24:0/20:4(5Z,8Z,11Z,14Z)-OH(19S)); PC(24:0/20:4(5Z,8Z,11Z,14Z)-OH(20)); PC(24:0/20:4(6E,8Z,11Z,13E)-2OH(5S,15S)); PC(24:0/20:4(6E,8Z,11Z,14Z)+=O(5)); PC(24:0/20:4(6E,8Z,11Z,14Z)-OH(5S)); PC(24:0/20:4(6Z,8E,10E,14Z)-2OH(5S,12R)); PC(24:0/20:4(7E,9E,11Z,13E)-3OH(5S,6R,15S)); PC(24:0/20:4(8Z,11Z,14Z,17Z)-2OH(5S,6R)); PC(24:0/20:5(5Z,8Z,10E,14Z,17Z)-OH(12)); PC(24:0/20:5(5Z,8Z,11Z,14Z,16E)-OH(18)); PC(24:0/20:5(5Z,8Z,11Z,14Z,16E)-OH(18R)); PC(24:0/20:5(6E,8Z,11Z,14Z,17Z)-OH(5)); PC(24:0/20:5(7Z,9Z,11E,13E,17Z)-3OH(5,6,15)); PC(24:0/22:5(4Z,7Z,10Z,13Z,19Z)-O(16,17)); PC(24:0/22:6(4Z,7Z,10Z,12E,16Z,19Z)-OH(14)); PC(24:0/22:6(4Z,7Z,10Z,13E,15E,19Z)-OH(17)); PC(24:0/22:6(4Z,7Z,11E,13Z,15E,19Z)-2OH(10S,17)); PC(24:0/22:6(4Z,8Z,10Z,13Z,16Z,19Z)-OH(7)); PC(24:0/22:6(5Z,7Z,10Z,13Z,16Z,19Z)-OH(4)); PC(24:0/22:6(5Z,8E,10Z,13Z,15E,19Z)-2OH(7S, 17S)); PC(24:0/5-iso PGF2VI); PC(24:0/6 keto-PGF1alpha); PC(24:0/LTE4); PC(24:0/PGD1); PC(24:0/PGD2); PC(24:0/PGE1); PC(24:0/PGE2); PC(24:0/PGF1alpha); PC(24:0/PGF2alpha); PC(24:0/PGJ2); PC(24:0/TXB2); PC(24:1(15Z)/18:1(12Z)-2OH(9,10)); PC(24:1(15Z)/18:1(12Z)-O(9S,10R)); PC(24:1(15Z)/18:1(9Z)-O(12,13)); PC(24:1(15Z)/18:2(10E,12Z)+=O(9)); PC(24:1(15Z)/18:2(9Z,11E)+=O(13)); PC(24:1(15Z)/18:3(10,12,15)-OH(9)); PC(24:1(15Z)/18:3(9,11,15)-OH(13)); PC(24:1(15Z)/20:3(5Z,11Z,14Z)-O(8,9)); PC(24:1(15Z)/20:3(5Z,8Z,11Z)-O(14R,15S)); PC(24:1(15Z)/20:3(5Z,8Z,14Z)-O(11S,12R)); PC(24:1(15Z)/20:3(6,8,11)-OH(5)); PC(24:1(15Z)/20:3(8Z,11Z,14Z)-2OH(5,6)); PC(24:1(15Z)/20:3(8Z,11Z,14Z)-O(5,6)); PC(24:1(15Z)/20:4(5E,8Z,12Z,14Z)-OH(11R)); PC(24:1(15Z)/20:4(5Z,7E,11Z,14Z)-OH(9)); PC(24:1(15Z)/20:4(5Z,8Z,10E,14Z)-OH(12S)); PC(24:1(15Z)/20:4(5Z,8Z,11Z,13E)+=O(15)); PC(24:1(15Z)/20:4(5Z,8Z,11Z,13E)-OH(15S)); PC(24:1(15Z)/20:4(5Z,8Z,11Z,14Z)-OH(16R)); PC(24:1(15Z)/20:4(5Z,8Z,11Z,14Z)-OH(17)); PC(24:1(15Z)/20:4(5Z,8Z,11Z,14Z)-OH(18R)); PC(24:1(15Z)/20:4(5Z,8Z,11Z,14Z)-OH(19S)); PC(24:1(15Z)/20:4(5Z,8Z,11Z,14Z)-OH(20)); PC(24:1(15Z)/20:4(6E,8Z,11Z,13E)-2OH(5S,15S)); PC(24:1(15Z)/20:4(6E,8Z,11Z,14Z)+=O(5)); PC(24:1(15Z)/20:4(6E,8Z,11Z,14Z)-OH(5S)); PC(24:1(15Z)/20:4(6Z,8E,10E,14Z)-2OH(5S,12R)); PC(24:1(15Z)/20:4(7E,9E,11Z,13E)-3OH(5S,6R,15S)); PC(24:1(15Z)/20:4(8Z,11Z,14Z,17Z)-2OH(5S,6R)); PC(24:1(15Z)/20:5(5Z,8Z,10E,14Z,17Z)-OH(12)); PC(24:1(15Z)/20:5(5Z,8Z,11Z,14Z,16E)-OH(18)); PC(24:1(15Z)/20:5(5Z,8Z,11Z,14Z,16E)-OH(18R)); PC(24:1(15Z)/20:5(6E,8Z,11Z,14Z,17Z)-OH(5)); PC(24:1(15Z)/20:5(7Z,9Z,11E,13E,17Z)-3OH(5,6,15)); PC(24:1(15Z)/22:5(4Z,7Z,10Z,13Z,19Z)-O(16,17)); PC(24:1(15Z)/22:6(4Z,7Z,10Z,12E,16Z,19Z)-OH(14)); PC(24:1(15Z)/22:6(4Z,7Z,10Z,13E,15E,19Z)-OH(17)); PC(24:1(15Z)/22:6(4Z,7Z,11E,13Z,15E,19Z)-2OH(10S,17)); PC(24:1(15Z)/22:6(4Z,8Z,10Z,13Z,16Z,19Z)-OH(7)); PC(24:1(15Z)/22:6(5Z,7Z,10Z,13Z,16Z,19Z)-OH(4)); PC(24:1(15Z)/22:6(5Z,8E,10Z,13Z,15E,19Z)-2OH(7S, 17S)); PC(24:1(15Z)/5-iso PGF2VI); PC(24:1(15Z)/6 keto-PGF1alpha); PC(24:1(15Z)/LTE4); PC(24:1(15Z)/PGD1); PC(24:1(15Z)/PGD2); PC(24:1(15Z)/PGE1); PC(24:1(15Z)/PGE2); PC(24:1(15Z)/PGF1alpha); PC(24:1(15Z)/PGF2alpha); PC(24:1(15Z)/PGJ2); PC(24:1(15Z)/TXB2); PC(2:0/18:1(12Z)-2OH(9,10)); PC(2:0/18:1(12Z)-O(9S,10R)); PC(2:0/18:1(9Z)-O(12,13)); PC(2:0/18:2(10E,12Z)+=O(9)); PC(2:0/18:2(9Z,11E)+=O(13)); PC(2:0/18:3(10,12,15)-OH(9)); PC(2:0/18:3(9,11,15)-OH(13)); PC(2:0/20:3(5Z,11Z,14Z)-O(8,9)); PC(2:0/20:3(5Z,8Z,11Z)-O(14R,15S)); PC(2:0/20:3(5Z,8Z,14Z)-O(11S,12R)); PC(2:0/20:3(6,8,11)-OH(5)); PC(2:0/20:3(8Z,11Z,14Z)-2OH(5,6)); PC(2:0/20:3(8Z,11Z,14Z)-O(5,6)); PC(2:0/20:4(5E,8Z,12Z,14Z)-OH(11R)); PC(2:0/20:4(5Z,7E,11Z,14Z)-OH(9)); PC(2:0/20:4(5Z,8Z,10E,14Z)-OH(12S)); PC(2:0/20:4(5Z,8Z,11Z,13E)+=O(15)); PC(2:0/20:4(5Z,8Z,11Z,13E)-OH(15S)); PC(2:0/20:4(5Z,8Z,11Z,14Z)-OH(16R)); PC(2:0/20:4(5Z,8Z,11Z,14Z)-OH(17)); PC(2:0/20:4(5Z,8Z,11Z,14Z)-OH(18R)); PC(2:0/20:4(5Z,8Z,11Z,14Z)-OH(19S)); PC(2:0/20:4(5Z,8Z,11Z,14Z)-OH(20)); PC(2:0/20:4(6E,8Z,11Z,13E)-2OH(5S,15S)); PC(2:0/20:4(6E,8Z,11Z,14Z)+=O(5)); PC(2:0/20:4(6E,8Z,11Z,14Z)-OH(5S)); PC(2:0/20:4(6Z,8E,10E,14Z)-2OH(5S,12R)); PC(2:0/20:4(7E,9E,11Z,13E)-3OH(5S,6R,15S)); PC(2:0/20:4(8Z,11Z,14Z,17Z)-2OH(5S,6R)); PC(2:0/20:5(5Z,8Z,10E,14Z,17Z)-OH(12)); PC(2:0/20:5(5Z,8Z,11Z,14Z,16E)-OH(18)); PC(2:0/20:5(5Z,8Z,11Z,14Z,16E)-OH(18R)); PC(2:0/20:5(6E,8Z,11Z,14Z,17Z)-OH(5)); PC(2:0/20:5(7Z,9Z,11E,13E,17Z)-3OH(5,6,15)); PC(2:0/22:5(4Z,7Z,10Z,13Z,19Z)-O(16,17)); PC(2:0/22:6(4Z,7Z,10Z,12E,16Z,19Z)-OH(14)); PC(2:0/22:6(4Z,7Z,10Z,13E,15E,19Z)-OH(17)); PC(2:0/22:6(4Z,7Z,11E,13Z,15E,19Z)-2OH(10S,17)); PC(2:0/22:6(4Z,8Z,10Z,13Z,16Z,19Z)-OH(7)); PC(2:0/22:6(5Z,7Z,10Z,13Z,16Z,19Z)-OH(4)); PC(2:0/22:6(5Z,8E,10Z,13Z,15E,19Z)-2OH(7S, 17S)); PC(2:0/5-iso PGF2VI); PC(2:0/6 keto-PGF1alpha); PC(2:0/LTE4); PC(2:0/PGD1); PC(2:0/PGD2); PC(2:0/PGE1); PC(2:0/PGE2); PC(2:0/PGF1alpha); PC(2:0/PGF2alpha); PC(2:0/PGJ2); PC(2:0/TXB2); PC(5-iso PGF2VI/14:0); PC(5-iso PGF2VI/14:1(9Z)); PC(5-iso PGF2VI/15:0); PC(5-iso PGF2VI/16:0); PC(5-iso PGF2VI/16:1(9Z)); PC(5-iso PGF2VI/17:0); PC(5-iso PGF2VI/18:0); PC(5-iso PGF2VI/18:1(11Z)); PC(5-iso PGF2VI/18:1(9Z)); PC(5-iso PGF2VI/18:2(9Z,12Z)); PC(5-iso PGF2VI/18:3(6Z,9Z,12Z)); PC(5-iso PGF2VI/18:3(9Z,12Z,15Z)); PC(5-iso PGF2VI/18:4(6Z,9Z,12Z,15Z)); PC(5-iso PGF2VI/20:0); PC(5-iso PGF2VI/20:1(11Z)); PC(5-iso PGF2VI/20:2(11Z,14Z)); PC(5-iso PGF2VI/20:3(5Z,8Z,11Z)); PC(5-iso PGF2VI/20:3(8Z,11Z,14Z)); PC(5-iso PGF2VI/20:4(5Z,8Z,11Z,14Z)); PC(5-iso PGF2VI/20:4(8Z,11Z,14Z,17Z)); PC(5-iso PGF2VI/20:5(5Z,8Z,11Z,14Z,17Z)); PC(5-iso PGF2VI/22:0); PC(5-iso PGF2VI/22:1(13Z)); PC(5-iso PGF2VI/22:2(13Z,16Z)); PC(5-iso PGF2VI/22:3(10Z,13Z,16Z)); PC(5-iso PGF2VI/22:4(7Z,10Z,13Z,16Z)); PC(5-iso PGF2VI/22:5(4Z,7Z,10Z,13Z,16Z)); PC(5-iso PGF2VI/22:5(7Z,10Z,13Z,16Z,19Z)); PC(5-iso PGF2VI/22:6(4Z,7Z,10Z,13Z,16Z,19Z)); PC(5-iso PGF2VI/24:0); PC(5-iso PGF2VI/24:1(15Z)); PC(5-iso PGF2VI/2:0); PC(5-iso PGF2VI/DiMe(11,3)); PC(5-iso PGF2VI/DiMe(11,5)); PC(5-iso PGF2VI/DiMe(13,5)); PC(5-iso PGF2VI/DiMe(9,3)); PC(5-iso PGF2VI/DiMe(9,5)); PC(5-iso PGF2VI/P-16:0); PC(5-iso PGF2VI/P-18:0); PC(5-iso PGF2VI/P-18:1(11Z)); PC(5-iso PGF2VI/P-18:1(9Z)); PC(6 keto-PGF1alpha/14:0); PC(6 keto-PGF1alpha/14:1(9Z)); PC(6 keto-PGF1alpha/15:0); PC(6 keto-PGF1alpha/16:0); PC(6 keto-PGF1alpha/16:1(9Z)); PC(6 keto-PGF1alpha/17:0); PC(6 keto-PGF1alpha/18:0); PC(6 keto-PGF1alpha/18:1(11Z)); PC(6 keto-PGF1alpha/18:1(9Z)); PC(6 keto-PGF1alpha/18:2(9Z,12Z)); PC(6 keto-PGF1alpha/18:3(6Z,9Z,12Z)); PC(6 keto-PGF1alpha/18:3(9Z,12Z,15Z)); PC(6 keto-PGF1alpha/18:4(6Z,9Z,12Z,15Z)); PC(6 keto-PGF1alpha/20:0); PC(6 keto-PGF1alpha/20:1(11Z)); PC(6 keto-PGF1alpha/20:2(11Z,14Z)); PC(6 keto-PGF1alpha/20:3(5Z,8Z,11Z)); PC(6 keto-PGF1alpha/20:3(8Z,11Z,14Z)); PC(6 keto-PGF1alpha/20:4(5Z,8Z,11Z,14Z)); PC(6 keto-PGF1alpha/20:4(8Z,11Z,14Z,17Z)); PC(6 keto-PGF1alpha/20:5(5Z,8Z,11Z,14Z,17Z)); PC(6 keto-PGF1alpha/22:0); PC(6 keto-PGF1alpha/22:1(13Z)); PC(6 keto-PGF1alpha/22:2(13Z,16Z)); PC(6 keto-PGF1alpha/22:3(10Z,13Z,16Z)); PC(6 keto-PGF1alpha/22:4(7Z,10Z,13Z,16Z)); PC(6 keto-PGF1alpha/22:5(4Z,7Z,10Z,13Z,16Z)); PC(6 keto-PGF1alpha/22:5(7Z,10Z,13Z,16Z,19Z)); PC(6 keto-PGF1alpha/22:6(4Z,7Z,10Z,13Z,16Z,19Z)); PC(6 keto-PGF1alpha/24:0); PC(6 keto-PGF1alpha/24:1(15Z)); PC(6 keto-PGF1alpha/2:0); PC(6 keto-PGF1alpha/DiMe(11,3)); PC(6 keto-PGF1alpha/DiMe(11,5)); PC(6 keto-PGF1alpha/DiMe(13,5)); PC(6 keto-PGF1alpha/DiMe(9,3)); PC(6 keto-PGF1alpha/DiMe(9,5)); PC(6 keto-PGF1alpha/P-16:0); PC(6 keto-PGF1alpha/P-18:0); PC(6 keto-PGF1alpha/P-18:1(11Z)); PC(6 keto-PGF1alpha/P-18:1(9Z)); PC(6:2(3E,5E)/14:2(11E,13E)); PC(DiMe(11,3)/18:1(12Z)-2OH(9,10)); PC(DiMe(11,3)/18:1(12Z)-O(9S,10R)); PC(DiMe(11,3)/18:1(9Z)-O(12,13)); PC(DiMe(11,3)/18:2(10E,12Z)+=O(9)); PC(DiMe(11,3)/18:2(9Z,11E)+=O(13)); PC(DiMe(11,3)/18:3(10,12,15)-OH(9)); PC(DiMe(11,3)/18:3(9,11,15)-OH(13)); PC(DiMe(11,3)/20:3(5Z,11Z,14Z)-O(8,9)); PC(DiMe(11,3)/20:3(5Z,8Z,11Z)-O(14R,15S)); PC(DiMe(11,3)/20:3(5Z,8Z,14Z)-O(11S,12R)); PC(DiMe(11,3)/20:3(6,8,11)-OH(5)); PC(DiMe(11,3)/20:3(8Z,11Z,14Z)-2OH(5,6)); PC(DiMe(11,3)/20:3(8Z,11Z,14Z)-O(5,6)); PC(DiMe(11,3)/20:4(5E,8Z,12Z,14Z)-OH(11R)); PC(DiMe(11,3)/20:4(5Z,7E,11Z,14Z)-OH(9)); PC(DiMe(11,3)/20:4(5Z,8Z,10E,14Z)-OH(12S)); PC(DiMe(11,3)/20:4(5Z,8Z,11Z,13E)+=O(15)); PC(DiMe(11,3)/20:4(5Z,8Z,11Z,13E)-OH(15S)); PC(DiMe(11,3)/20:4(5Z,8Z,11Z,14Z)-OH(16R)); PC(DiMe(11,3)/20:4(5Z,8Z,11Z,14Z)-OH(17)); PC(DiMe(11,3)/20:4(5Z,8Z,11Z,14Z)-OH(18R)); PC(DiMe(11,3)/20:4(5Z,8Z,11Z,14Z)-OH(19S)); PC(DiMe(11,3)/20:4(5Z,8Z,11Z,14Z)-OH(20)); PC(DiMe(11,3)/20:4(6E,8Z,11Z,13E)-2OH(5S,15S)); PC(DiMe(11,3)/20:4(6E,8Z,11Z,14Z)+=O(5)); PC(DiMe(11,3)/20:4(6E,8Z,11Z,14Z)-OH(5S)); PC(DiMe(11,3)/20:4(6Z,8E,10E,14Z)-2OH(5S,12R)); PC(DiMe(11,3)/20:4(7E,9E,11Z,13E)-3OH(5S,6R,15S)); PC(DiMe(11,3)/20:4(8Z,11Z,14Z,17Z)-2OH(5S,6R)); PC(DiMe(11,3)/20:5(5Z,8Z,10E,14Z,17Z)-OH(12)); PC(DiMe(11,3)/20:5(5Z,8Z,11Z,14Z,16E)-OH(18)); PC(DiMe(11,3)/20:5(5Z,8Z,11Z,14Z,16E)-OH(18R)); PC(DiMe(11,3)/20:5(6E,8Z,11Z,14Z,17Z)-OH(5)); PC(DiMe(11,3)/20:5(7Z,9Z,11E,13E,17Z)-3OH(5,6,15)); PC(DiMe(11,3)/22:5(4Z,7Z,10Z,13Z,19Z)-O(16,17)); PC(DiMe(11,3)/22:6(4Z,7Z,10Z,12E,16Z,19Z)-OH(14)); PC(DiMe(11,3)/22:6(4Z,7Z,10Z,13E,15E,19Z)-OH(17)); PC(DiMe(11,3)/22:6(4Z,7Z,11E,13Z,15E,19Z)-2OH(10S,17)); PC(DiMe(11,3)/22:6(4Z,8Z,10Z,13Z,16Z,19Z)-OH(7)); PC(DiMe(11,3)/22:6(5Z,7Z,10Z,13Z,16Z,19Z)-OH(4)); PC(DiMe(11,3)/22:6(5Z,8E,10Z,13Z,15E,19Z)-2OH(7S, 17S)); PC(DiMe(11,3)/5-iso PGF2VI); PC(DiMe(11,3)/6 keto-PGF1alpha); PC(DiMe(11,3)/DiMe(11,3)); PC(DiMe(11,3)/DiMe(11,5)); PC(DiMe(11,3)/DiMe(13,5)); PC(DiMe(11,3)/DiMe(9,3)); PC(DiMe(11,3)/DiMe(9,5)); PC(DiMe(11,3)/LTE4); PC(DiMe(11,3)/MonoMe(11,3)); PC(DiMe(11,3)/MonoMe(11,5)); PC(DiMe(11,3)/MonoMe(13,5)); PC(DiMe(11,3)/MonoMe(9,5)); PC(DiMe(11,3)/PGD1); PC(DiMe(11,3)/PGD2); PC(DiMe(11,3)/PGE1); PC(DiMe(11,3)/PGE2); PC(DiMe(11,3)/PGF1alpha); PC(DiMe(11,3)/PGF2alpha); PC(DiMe(11,3)/PGJ2); PC(DiMe(11,3)/TXB2); PC(DiMe(11,5)/18:1(12Z)-2OH(9,10)); PC(DiMe(11,5)/18:1(12Z)-O(9S,10R)); PC(DiMe(11,5)/18:1(9Z)-O(12,13)); PC(DiMe(11,5)/18:2(10E,12Z)+=O(9)); PC(DiMe(11,5)/18:2(9Z,11E)+=O(13)); PC(DiMe(11,5)/18:3(10,12,15)-OH(9)); PC(DiMe(11,5)/18:3(9,11,15)-OH(13)); PC(DiMe(11,5)/20:3(5Z,11Z,14Z)-O(8,9)); PC(DiMe(11,5)/20:3(5Z,8Z,11Z)-O(14R,15S)); PC(DiMe(11,5)/20:3(5Z,8Z,14Z)-O(11S,12R)); PC(DiMe(11,5)/20:3(6,8,11)-OH(5)); PC(DiMe(11,5)/20:3(8Z,11Z,14Z)-2OH(5,6)); PC(DiMe(11,5)/20:3(8Z,11Z,14Z)-O(5,6)); PC(DiMe(11,5)/20:4(5E,8Z,12Z,14Z)-OH(11R)); PC(DiMe(11,5)/20:4(5Z,7E,11Z,14Z)-OH(9)); PC(DiMe(11,5)/20:4(5Z,8Z,10E,14Z)-OH(12S)); PC(DiMe(11,5)/20:4(5Z,8Z,11Z,13E)+=O(15)); PC(DiMe(11,5)/20:4(5Z,8Z,11Z,13E)-OH(15S)); PC(DiMe(11,5)/20:4(5Z,8Z,11Z,14Z)-OH(16R)); PC(DiMe(11,5)/20:4(5Z,8Z,11Z,14Z)-OH(17)); PC(DiMe(11,5)/20:4(5Z,8Z,11Z,14Z)-OH(18R)); PC(DiMe(11,5)/20:4(5Z,8Z,11Z,14Z)-OH(19S)); PC(DiMe(11,5)/20:4(5Z,8Z,11Z,14Z)-OH(20)); PC(DiMe(11,5)/20:4(6E,8Z,11Z,13E)-2OH(5S,15S)); PC(DiMe(11,5)/20:4(6E,8Z,11Z,14Z)+=O(5)); PC(DiMe(11,5)/20:4(6E,8Z,11Z,14Z)-OH(5S)); PC(DiMe(11,5)/20:4(6Z,8E,10E,14Z)-2OH(5S,12R)); PC(DiMe(11,5)/20:4(7E,9E,11Z,13E)-3OH(5S,6R,15S)); PC(DiMe(11,5)/20:4(8Z,11Z,14Z,17Z)-2OH(5S,6R)); PC(DiMe(11,5)/20:5(5Z,8Z,10E,14Z,17Z)-OH(12)); PC(DiMe(11,5)/20:5(5Z,8Z,11Z,14Z,16E)-OH(18)); PC(DiMe(11,5)/20:5(5Z,8Z,11Z,14Z,16E)-OH(18R)); PC(DiMe(11,5)/20:5(6E,8Z,11Z,14Z,17Z)-OH(5)); PC(DiMe(11,5)/20:5(7Z,9Z,11E,13E,17Z)-3OH(5,6,15)); PC(DiMe(11,5)/22:5(4Z,7Z,10Z,13Z,19Z)-O(16,17)); PC(DiMe(11,5)/22:6(4Z,7Z,10Z,12E,16Z,19Z)-OH(14)); PC(DiMe(11,5)/22:6(4Z,7Z,10Z,13E,15E,19Z)-OH(17)); PC(DiMe(11,5)/22:6(4Z,7Z,11E,13Z,15E,19Z)-2OH(10S,17)); PC(DiMe(11,5)/22:6(4Z,8Z,10Z,13Z,16Z,19Z)-OH(7)); PC(DiMe(11,5)/22:6(5Z,7Z,10Z,13Z,16Z,19Z)-OH(4)); PC(DiMe(11,5)/22:6(5Z,8E,10Z,13Z,15E,19Z)-2OH(7S, 17S)); PC(DiMe(11,5)/5-iso PGF2VI); PC(DiMe(11,5)/6 keto-PGF1alpha); PC(DiMe(11,5)/DiMe(11,3)); PC(DiMe(11,5)/DiMe(11,5)); PC(DiMe(11,5)/DiMe(13,5)); PC(DiMe(11,5)/DiMe(9,3)); PC(DiMe(11,5)/DiMe(9,5)); PC(DiMe(11,5)/LTE4); PC(DiMe(11,5)/MonoMe(11,3)); PC(DiMe(11,5)/MonoMe(11,5)); PC(DiMe(11,5)/MonoMe(13,5)); PC(DiMe(11,5)/MonoMe(9,5)); PC(DiMe(11,5)/PGD1); PC(DiMe(11,5)/PGD2)